Cardiolipin Biosynthesis CL(20:3(11Z,14Z,17Z)/14:0/18:4(6Z,9Z,12Z,15Z)/22:5(4Z,7Z,10Z,13Z,16Z)) (SMP0672017)

Organism: Rattus norvegicus
Category: Metabolite Pathway / Metabolic

Description:
Cardiolipin (CL) is an important component of the inner mitochondrial membrane where it constitutes about 20% of the total lipid composition. It is essential for the optimal function of numerous enzymes that are involved in mitochondrial energy metabolism (Wikipedia). Cardiolipin biosynthesis occurs mainly in the mitochondria, but there also exists an alternative synthesis route for CDP-diacylglycerol that takes place in the endoplasmic reticulum. This second route may supplement this pathway. All membrane-localized enzymes are coloured dark green in the image. First, dihydroxyacetone phosphate (or glycerone phosphate) from glycolysis is used by the cytosolic enzyme glycerol-3-phosphate dehydrogenase [NAD(+)] to synthesize sn-glycerol 3-phosphate. Second, the mitochondrial outer membrane enzyme glycerol-3-phosphate acyltransferase esterifies an acyl-group to the sn-1 position of sn-glycerol 3-phosphate to form 1-acyl-sn-glycerol 3-phosphate (lysophosphatidic acid or LPA). Third, the enzyme 1-acyl-sn-glycerol-3-phosphate acyltransferase converts LPA into phosphatidic acid (PA or 1,2-diacyl-sn-glycerol 3-phosphate) by esterifying an acyl-group to the sn-2 position of the glycerol backbone. PA is then transferred to the inner mitochondrial membrane to continue cardiolipin synthesis. Fourth, magnesium-dependent phosphatidate cytidylyltransferase catalyzes the conversion of PA into CDP-diacylglycerol. Fifth, CDP-diacylglycerol--glycerol-3-phosphate 3-phosphatidyltransferase synthesizes phosphatidylglycerophosphate (PGP). Sixth, phosphatidylglycerophosphatase and protein-tyrosine phosphatase dephosphorylates PGP to form phosphatidylglycerol (PG). Last, cardiolipin synthase catalyzes the synthesis of cardiolipin by transferring a phosphatidyl group from a second CDP-diacylglycerol to PG. It requires a divalent metal cation cofactor.

References:
PMID 15057822, PMID 22673903, PMID 15489334, PMID 15632090